glycerol degradation I in an organism or community that the file does not name
Subsystem of YL27 (AGStecher/OMM12-Resource), a genome-scale metabolic model of an organism or community that the file does not name. It holds 8 reactions and 4 genes.

- ATP + Glycerol → H+ + ADP + Glycerol-3-phosphate in the cytosol. ATP:glycerol 3-phosphotransferase (EC 2.7.1.30), encoded by QQR10453_1.
- Glycerol-3-phosphate + Menaquinone 7 → Glycerone-phosphate + mql7 in the cytosol. glycerol-3-phosphate dehydrogenase (menaquinone 7) (EC 1.1.5.3), encoded by QQR07914_1 and QQR07915_1 and QQR07916_1.
- Glycerol-3-phosphate + Ubiquinone-8 → Glycerone-phosphate + Ubiquinol-8 in the cytosol. sn-glycerol 3-phosphate:ubiquinone-8 oxidoreductase (EC 1.1.5.3), encoded by QQR07914_1 and QQR07915_1 and QQR07916_1.
- Glycerol-3-phosphate + Menaquinone 8 → Glycerone-phosphate + Menaquinol 8 in the cytosol. glycerol-3-phosphate dehydrogenase (menaquinone-8) (EC 1.1.5.3), encoded by QQR07914_1 and QQR07915_1 and QQR07916_1.
- Glycerol-3-phosphate + 2-Demethylmenaquinone 8 → Glycerone-phosphate + 2-Demethylmenaquinol 8 in the cytosol. anaerobic glycerol-3-phosphate dehydrogenase (EC 1.1.5.3), encoded by QQR07914_1 and QQR07915_1 and QQR07916_1.
- Glycerol-3-phosphate + methylmenaquinone 7 → Glycerone-phosphate + methymenaquinol 7 in the cytosol. glycerol-3-phosphate dehydrogenase (methylmenaquinone 7) (EC 1.1.5.3), encoded by QQR07914_1 and QQR07915_1 and QQR07916_1.
- Glycerol-3-phosphate + Q → Glycerone-phosphate + QH2 in the cytosol. sn-glycerol 3-phosphate:ubiquinone oxidoreductase (EC 1.1.5.3), encoded by QQR07914_1 and QQR07915_1 and QQR07916_1.
- Glycerol-3-phosphate + Chinone → Glycerone-phosphate + Quinol in the cytosol. sn-glycerol 3-phosphate:quinone oxidoreductase (EC 1.1.5.3), encoded by QQR07914_1 and QQR07915_1 and QQR07916_1.

Genes: QQR10453_1, QQR07914_1, QQR07915_1, QQR07916_1